One subsystem of AGORA2 Salmonella enterica subsp enterica serovar Enteritidis str 485549 17, a genome-scale metabolic model of Salmonella enterica subsp enterica serovar Enteritidis str 485549 17, version 2.01: 18 reactions and 24 genes.

1. aspartate kinase, irreversible
   L-aspartate + ATP => 4-Phospho-L-aspartate + ADP  (cytosol)
   Genes: 910413.3.127.peg or 910413.3.1322.peg or 910413.3.1797.peg

2. aspartate-semialdehyde dehydrogenase, EC 1.2.1.11
   L-Aspartate 4-semialdehyde + NADP+ + phosphate <=> 4-Phospho-L-aspartate + H+ + NADPH  (cytosol)
   Genes: 910413.3.958_2.peg

3. Choline sulfate sulfohydrolase, EC 3.1.6.6
   Choline sulfate + H2O => Choline + H+ + sulfate  (cytosol)
   Genes: SEEE4917_RS27290

4. homoserine dehydrogenase (NADH), EC 1.1.1.3
   L-homoserine + NAD+ <=> L-Aspartate 4-semialdehyde + H+ + NADH  (cytosol)
   Genes: 910413.3.127_1.peg or 910413.3.1797_1.peg

5. homoserine dehydrogenase (NADPH), EC 1.1.1.3
   L-homoserine + NADP+ <=> L-Aspartate 4-semialdehyde + H+ + NADPH  (cytosol)
   Genes: 910413.3.127.peg or 910413.3.1797.peg

6. homoserine kinase, EC 2.7.1.39
   ATP + L-homoserine => ADP + H+ + O-phosphonato-L-homoserine(2-)  (cytosol)
   Genes: 910413.3.128_6.peg

7. Threonine Synthase, EC 4.2.3.1
   H2O + O-phosphonato-L-homoserine(2-) => phosphate + L-threonine  (cytosol)
   Genes: 910413.3.129.peg

8. Threonine aldolase
   L-threonine => Acetaldehyde + Glycine  (cytosol)
   Genes: 910413.3.3491.peg

9. glycine-cleavage complex, EC 1.4.4.2
   Glycine + H+ + Lipoylprotein => S-Aminomethyldihydrolipoylprotein + CO2  (cytosol)
   Genes: SEEE4917_RS45130

10. glycine cleavage complex, EC 2.1.2.10
   S-Aminomethyldihydrolipoylprotein + 5,6,7,8-Tetrahydrofolate => Dihydrolipolprotein + 5,10-Methylenetetrahydrofolate + Ammonium  (cytosol)
   Genes: SEEE4917_RS45135 and SEEE4917_RS45140

11. glycine-cleavage complex, EC 1.8.1.4
   Dihydrolipolprotein + NAD+ => H+ + Lipoylprotein + NADH  (cytosol)
   Genes: (SEEE4917_RS45135 and SEEE4917_RS45130) or unknown genes and SEEE4917_RS45135)

12. Glycine Hydroxymethyltransferase, Reversible, EC 2.1.2.1
   L-serine + 5,6,7,8-Tetrahydrofolate <=> Glycine + H2O + 5,10-Methylenetetrahydrofolate  (cytosol)
   Genes: 910413.3.1791.peg or 910413.3.2076.peg

13. glycine C-acetyltransferase irreversible
   Acetyl-CoA + Glycine => L-2-amino-3-oxobutanoic acid + CoA  (cytosol)
   Genes: 910413.3.4056_4.peg

14. L-threonine dehydrogenase, EC 1.1.1.103
   NAD+ + L-threonine => L-2-amino-3-oxobutanoic acid + H+ + NADH  (cytosol)
   Genes: 910413.3.4057.peg

15. L-Threonine Deaminase, EC 4.3.1.19
   L-threonine => 2-Oxobutanoate + Ammonium  (cytosol)
   Genes: 910413.3.2816_3.peg or 910413.3.536_2.peg

16. Phosphoserine Transaminase, EC 2.6.1.52
   3-phosphonatooxypyruvate(3-) + L-glutamate => 2-Oxoglutarate + O-Phospho-L-serine  (cytosol)
   Genes: 910413.3.3937_2.peg

17. Phosphoserine Phosphatase (L-Serine), EC 3.1.3.3
   H2O + O-Phospho-L-serine => phosphate + L-serine  (cytosol)
   Genes: 910413.3.104_4.peg or 910413.3.105_4.peg or 910413.3.3241_4.peg

18. d_Serine deaminase, EC 4.3.1.18
   D-serine => Ammonium + Pyruvate  (cytosol)
   Genes: SEEE4917_RS42400

Subsystem: Glycine, serine, alanine, and threonine metabolism